One subsystem of Path2Models BMID000000142008, a genome-scale metabolic model of Porphyromonas asaccharolytica (strain ATCC 25260 / DSM 20707 / VPI 4198): 1 reaction.
The model assigns no subsystems; reactions are grouped by the KEGG pathway of their KEGG reaction, so a group may be only a fragment of its pathway. Arrows are two-way because the pipeline did not curate directions.

1. (S)-2-Amino-6-oxohexanoate hydro-lyase (spontaneous), EC 1.4.1.18
   H(+) + H2O + L-1-piperideine-6-carboxylate <=> allysine zwitterion  (intracellular)
   KEGG R02317

Subsystem: Tropane, piperidine and pyridine alkaloid biosynthesis